Glycolysis / Gluconeogenesis in Latilactobacillus curvatus
Subsystem of Latilactobacillus_curvatus_ELA204100_testmultiplegenomes (TheMEMOLab/SalmonMicrobialGenomeAtlas_SMGA), a genome-scale metabolic model of Latilactobacillus curvatus. It holds 15 reactions and 21 genes.
The model file names no subsystems; reactions are grouped by the subsystem or pathway that their identifiers have in BiGG, VMH, KEGG or MetaCyc, so a group may be only a fragment of its pathway.

- D-Glycerate 2-phosphate ⇌ H2O + Phosphoenolpyruvate in the cytosol. 2 phospho D glycerate hydro lyase phosphoenolpyruvate forming (EC 4.2.1.11), encoded by Latilactobacillus_curvatus_ELA204100__testmultiplegenomes.RAST.CDS.965.
- ADP + H+ + Phosphoenolpyruvate → ATP + Pyruvate in the cytosol. ATP pyruvate 2 O phosphotransferase (EC 2.7.1.40), encoded by Latilactobacillus_curvatus_ELA204100__testmultiplegenomes.RAST.CDS.698.
- H+ + Pyruvate + Thiamine diphosphate → Hydroxy ethyl Thiamin diphosphate + CO2 in the cytosol. pyruvate thiamin diphosphate acetaldehydetransferase decarboxylating (EC 1.2.4.1, 2.2.1.6, 4.1.1.1), encoded by Latilactobacillus_curvatus_ELA204100__testmultiplegenomes.RAST.CDS.652 or (Latilactobacillus_curvatus_ELA204100__testmultiplegenomes.RAST.CDS.758 and Latilactobacillus_curvatus_ELA204100__testmultiplegenomes.RAST.CDS.759).
- Hydroxy ethyl Thiamin diphosphate + Lipoamide → Thiamine diphosphate + S-Acetyldihydrolipoamide in the cytosol. R03270 (EC 1.2.4.1), encoded by Latilactobacillus_curvatus_ELA204100__testmultiplegenomes.RAST.CDS.758 and Latilactobacillus_curvatus_ELA204100__testmultiplegenomes.RAST.CDS.759.
- Coenzyme A + S-Acetyldihydrolipoamide → Acetyl-CoA + Dihydrolipoamide in the cytosol. acetyl CoA enzyme N6 dihydrolipoyllysine S acetyltransferase (EC 2.3.1.12), encoded by Latilactobacillus_curvatus_ELA204100__testmultiplegenomes.RAST.CDS.757.
- Nicotinamide adenine dinucleotide + L-Lactate ⇌ H+ + Pyruvate + Nicotinamide adenine dinucleotide - reduced in the cytosol. S Lactate NAD plus oxidoreductase (EC 1.1.1.27), encoded by Latilactobacillus_curvatus_ELA204100__testmultiplegenomes.RAST.CDS.1941.
- Nicotinamide adenine dinucleotide + Ethanol ⇌ H+ + Nicotinamide adenine dinucleotide - reduced + Acetaldehyde in the cytosol. ethanol NAD plus oxidoreductase (EC 1.1.1.1, 1.1.1.71), encoded by Latilactobacillus_curvatus_ELA204100__testmultiplegenomes.RAST.CDS.1151 or Latilactobacillus_curvatus_ELA204100__testmultiplegenomes.RAST.CDS.593 or Latilactobacillus_curvatus_ELA204100__testmultiplegenomes.RAST.CDS.992.
- Glyceraldehyde 3-phosphate ⇌ Dihydroxyacetone phosphate in the cytosol. D glyceraldehyde 3 phosphate aldose ketose isomerase (EC 5.3.1.1), encoded by Latilactobacillus_curvatus_ELA204100__testmultiplegenomes.RAST.CDS.966.
- Phosphate + Nicotinamide adenine dinucleotide + Glyceraldehyde 3-phosphate ⇌ H+ + Nicotinamide adenine dinucleotide - reduced + 3-Phospho-D-glyceroyl phosphate in the cytosol. D glyceraldehyde 3 phosphate NAD plus oxidoreductase phosphorylating (EC 1.2.1.12, 1.2.1.59), encoded by Latilactobacillus_curvatus_ELA204100__testmultiplegenomes.RAST.CDS.968.
- ATP + 3-Phospho-D-glycerate ⇌ ADP + 3-Phospho-D-glyceroyl phosphate in the cytosol. ATP 3 phospho D glycerate 1 phosphotransferase (EC 2.7.2.3), encoded by Latilactobacillus_curvatus_ELA204100__testmultiplegenomes.RAST.CDS.967.
- D-Glycerate 2-phosphate ⇌ 3-Phospho-D-glycerate in the cytosol. 2 Phospho D glycerate 2 3 phosphomutase (EC 5.4.2.1, 5.4.2.11, 5.4.2.12), encoded by Latilactobacillus_curvatus_ELA204100__testmultiplegenomes.RAST.CDS.1285 or Latilactobacillus_curvatus_ELA204100__testmultiplegenomes.RAST.CDS.1456.
- D-Glucose ⇌ glc_bD in the cytosol. D glucose 1 epimerase (EC 5.1.3.3), encoded by Latilactobacillus_curvatus_ELA204100__testmultiplegenomes.RAST.CDS.803.
- H2O + Arbutin 6-phosphate → Beta D glucose 6 phosphate + Hydroquinone in the cytosol. Arbutin 6 phosphate glucohydrolase (EC 3.2.1.86), encoded by Latilactobacillus_curvatus_ELA204100__testmultiplegenomes.RAST.CDS.69 or Latilactobacillus_curvatus_ELA204100__testmultiplegenomes.RAST.CDS.1682 or Latilactobacillus_curvatus_ELA204100__testmultiplegenomes.RAST.CDS.1792 or Latilactobacillus_curvatus_ELA204100__testmultiplegenomes.RAST.CDS.1821.
- Beta D glucose 6 phosphate ⇌ D-Fructose 6-phosphate in the cytosol. beta D Glucose 6 phosphate ketol isomerase (EC 5.3.1.9), encoded by Latilactobacillus_curvatus_ELA204100__testmultiplegenomes.RAST.CDS.407.
- H2O + salc6p → Beta D glucose 6 phosphate + 2 Hydroxymethyl phenol in the cytosol. Salicin 6 phosphate glucohydrolase (EC 3.2.1.86), encoded by Latilactobacillus_curvatus_ELA204100__testmultiplegenomes.RAST.CDS.1792 or Latilactobacillus_curvatus_ELA204100__testmultiplegenomes.RAST.CDS.1821 or Latilactobacillus_curvatus_ELA204100__testmultiplegenomes.RAST.CDS.1682 or Latilactobacillus_curvatus_ELA204100__testmultiplegenomes.RAST.CDS.69.